Transport, Inner Membrane in Klebsiella pneumoniae subsp. pneumoniae MGH 78578 (part 3 of 4)
Subsystem of iYL1228 (mtefagh/sparseQFCA.jl), a genome-scale metabolic model of Klebsiella pneumoniae subsp. pneumoniae MGH 78578. It holds 87 reactions and 207 genes.
The model file names no subsystems; reactions are grouped by the subsystem or pathway that their identifiers have in BiGG, VMH, KEGG or MetaCyc, so a group may be only a fragment of its pathway.

- 0.690714 2-Oxobutanoate [cytosol] + 55.0828 C'-(3-Indolyl)-glycerol 3-phosphate [cytosol] + 4.85416 3-Methyl-2-oxobutanoate [cytosol] + ACP [cytosol] + 8.23275 L-alanine-D-glutamate-meso-2,6-diaminoheptanedioate [cytosol] + Acetyl-CoA [cytosol] + 8.88178e-16 2-Oxoglutarate [cytosol] + 4.85416 L-Alanine [cytosol] + 41.0118 ATP C10H12N5O13P3 [cytosol] + 4.6516 D-Glucose [cytosol] + 14.7002 GTP C10H12N5O14P3 [cytosol] + 259.095 H2O [cytosol] + H2O [periplasm] + 49.1188 H+ [periplasm] + Bicarbonate [cytosol] + 0.690714 Hydroxy ethyl Thiamin diphosphate [cytosol] + 1,2-dihexadecanoyl-sn-glycerol 3-phosphate [periplasm] + 74.0579 5-Phospho-alpha-D-ribose 1-diphosphate [cytosol] + 8.23275 UDP-N-acetylmuramate [cytosol] + 227.213 UDP-N-acetylmuramoyl-L-alanyl-D-gamma-glutamyl-meso-2,6-diaminopimelate-D-alanine [cytosol] + 6.46601 Uridine [cytosol] + 21.5869 Uridine [extracellular space] + 23.5377 L-Valine [periplasm] + 49.2496 Xanthine [cytosol] + 1.27021 Xanthine [extracellular space] + 23.2243 Xanthine [periplasm] + 130.333 L-Xylulose 5-phosphate [cytosol] + 390.755 D-Xylose [cytosol] + 18.5743 D-Xylose [extracellular space] + 40.069 Zinc [cytosol] => 0.690714 (S)-2-Aceto-2-hydroxybutanoate [cytosol] + 41.0118 ADP C10H12N5O10P2 [cytosol] + 227.213 D-Alanine [cytosol] + CoA [cytosol] + 4.6516 D-Fructose [cytosol] + 55.0828 Glyceraldehyde 3-phosphate [cytosol] + 14.7002 GDP C10H12N5O11P2 [cytosol] + 8.88178e-16 L-Glutamate [cytosol] + Glycerol 3-phosphate [cytosol] + 106.831 H+ [cytosol] + Hexadecanoate (n-C16:0) [cytosol] + Hexadecanoate (n-C16:0) [periplasm] + 55.0828 Indole [cytosol] + Malonyl-[acyl-carrier protein] [cytosol] + 39.1627 Phosphate [cytosol] + 74.0579 Diphosphate [cytosol] + 4.85416 Pyruvate [cytosol] + 0.952199 D-Ribose [cytosol] + 130.333 L-Ribulose 5-phosphate [cytosol] + 0.690714 Thiamine diphosphate [cytosol] + 235.446 UDP-N-acetylmuramoyl-L-alanyl-D-gamma-glutamyl-meso-2,6-diaminopimelate [cytosol] + 15.014 UMP C9H11N2O9P [cytosol] + 0.638373 Uracil [cytosol] + 12.4006 Uridine [periplasm] + 6.47881 L-Valine [cytosol] + 21.913 L-Valine [extracellular space] + 73.7441 Xanthosine 5'-phosphate [cytosol] + 1.84914 D-Xylulose 5-phosphate [cytosol] + 14.9001 D-Xylose [periplasm] + 392.58 D-Xylulose [cytosol] + 40.069 Zinc [periplasm]. 2-Acyl-sn-glycero-3-phosphatidate (n-C16:0) transporter via facilitated diffusion, encoded by KPN_03244 and KPN_00198 and KPN_02706 and KPN_03664 and KPN_03665 and KPN_04321 and KPN_01090 and KPN_01092 and KPN_04316 and KPN_01253 and KPN_01254 and KPN_04627 and KPN_02306 and KPN_02821 and KPN_01912 and KPN_02519 and KPN_03396 and KPN_00363 and KPN_04269 and KPN_03816 and KPN_03817 and KPN_03818 and KPN_03819 and KPN_03822 and KPN_02636 and KPN_03936 and KPN_04590 and KPN_04013 and KPN_02636 and KPN_00250 and KPN_03929 and KPN_03929 and KPN_03928 and KPN_03930 and KPN_03931 and KPN_03932 and KPN_02872 and KPN_02636 and KPN_03835 and KPN_04222 and KPN_04267 and KPN_04268.
- L-Glutamate [periplasm] + H+ [periplasm] + 35.1197 5-Phospho-alpha-D-ribose 1-diphosphate [cytosol] + 35.1197 Xanthine [cytosol] <=> L-Glutamate [cytosol] + H+ [cytosol] + 35.1197 Diphosphate [cytosol] + 35.1197 Xanthosine 5'-phosphate [cytosol]. L-glutamate transport via proton symport, reversible, encoded by KPN_04480 and KPN_00250.
- ATP C10H12N5O13P3 [cytosol] + D-Gluconate [periplasm] + H+ [periplasm] + 27.2159 5-Phospho-alpha-D-ribose 1-diphosphate [cytosol] + 27.2159 Xanthine [cytosol] <=> 6-Phospho-D-gluconate [cytosol] + ADP C10H12N5O10P2 [cytosol] + 2 H+ [cytosol] + 27.2159 Diphosphate [cytosol] + 27.2159 Xanthosine 5'-phosphate [cytosol]. D-gluconate transport via proton symport, reversible, encoded by KPN_03800 and KPN_03801 and KPN_00250.
- 0.788054 2-Oxobutanoate [cytosol] + 289.997 C'-(3-Indolyl)-glycerol 3-phosphate [cytosol] + 0.360723 3-Methyl-2-oxobutanoate [cytosol] + 1.23919e-11 L-alanine-D-glutamate-meso-2,6-diaminoheptanedioate [cytosol] + 3 Acetyl-CoA [cytosol] + 2.17858 2-Oxoglutarate [cytosol] + 3.5393 L-Alanine [cytosol] + L-Asparagine [cytosol] + L-Aspartate [cytosol] + 69.98 ATP C10H12N5O13P3 [cytosol] + 5 CTP C9H12N3O14P3 [cytosol] + 2 Dodecanoyl-ACP (n-C12:0ACP) [cytosol] + 19.8748 D-Glucose [cytosol] + L-Glutamine [cytosol] + 5 Glycerol 3-phosphate [cytosol] + GMP C10H12N5O8P [cytosol] + 27.0803 GTP C10H12N5O14P3 [cytosol] + 239.272 H2O [cytosol] + H2O [periplasm] + 61.7691 H+ [periplasm] + 3 Bicarbonate [cytosol] + 2 Cis-hexadec-9-enoyl-[acyl-carrier protein] (n-C16:1) [cytosol] + 0.788054 Hydroxy ethyl Thiamin diphosphate [cytosol] + 2 Myristoyl-ACP (n-C14:0ACP) [cytosol] + NADPH [cytosol] + 1,2-dioctadecanoyl-sn-glycerol 3-phosphate [cytosol] + 1,2-dioctadecanoyl-sn-glycerol 3-phosphate [periplasm] + 2 Palmitoyl-ACP (n-C16:0ACP) [cytosol] + 24.5507 5-Phospho-alpha-D-ribose 1-diphosphate [cytosol] + 2 Cis-tetradec-7-enoyl-[acyl-carrier protein] (n-C14:1) [cytosol] + 1.23919e-11 UDP-N-acetylmuramate [cytosol] + 169.805 UDP-N-acetylmuramoyl-L-alanyl-D-gamma-glutamyl-meso-2,6-diaminopimelate-D-alanine [cytosol] + 15.4419 Uridine [cytosol] + 2.84217e-14 Uridine [extracellular space] + 16.9415 Uridine [periplasm] + 92.1792 L-Valine [periplasm] + 19.7898 Xanthine [cytosol] + 2.84217e-14 Xanthine [extracellular space] + 2.41052 Xanthine [periplasm] + 128.502 L-Xylulose 5-phosphate [cytosol] + 264.298 D-Xylose [cytosol] + 156.389 D-Xylose [extracellular space] + 58.7786 Zinc [cytosol] => 1,2-Diacyl-sn-glycerol (dioctadecanoyl, n-C18:0) [cytosol] + 0.788054 (S)-2-Aceto-2-hydroxybutanoate [cytosol] + 8 ACP [cytosol] + Acetate [cytosol] + 68.98 ADP C10H12N5O10P2 [cytosol] + 169.805 D-Alanine [cytosol] + AMP C10H12N5O7P [cytosol] + L-Arginine [periplasm] + L-Asparagine [periplasm] + CDP-1,2-didodecanoylglycerol [cytosol] + CDP-1,2-dihexadecanoylglycerol [cytosol] + CDP-1,2-dioctadecanoylglycerol [cytosol] + CDP-1,2-ditetradec-7-enoylglycerol [cytosol] + CDP-1,2-ditetradecanoylglycerol [cytosol] + 3 CoA [cytosol] + 19.8748 D-Fructose [cytosol] + Fumarate [cytosol] + 289.997 Glyceraldehyde 3-phosphate [cytosol] + 28.0803 GDP C10H12N5O11P2 [cytosol] + 2.17858 L-Glutamate [cytosol] + 152.829 H+ [cytosol] + 289.997 Indole [cytosol] + 2 Malonyl-[acyl-carrier protein] [cytosol] + NADP+ [cytosol] + 1,2-dihexadec-9-enoyl-sn-glycerol 3-phosphate [cytosol] + 67.163 Phosphate [cytosol] + Phosphate [periplasm] + 30.5507 Diphosphate [cytosol] + 3.5393 Pyruvate [cytosol] + 5.30309 D-Ribose [cytosol] + 128.502 L-Ribulose 5-phosphate [cytosol] + 0.788054 Thiamine diphosphate [cytosol] + 169.805 UDP-N-acetylmuramoyl-L-alanyl-D-gamma-glutamyl-meso-2,6-diaminopimelate [cytosol] + 29.4308 UMP C9H11N2O9P [cytosol] + 2.95267 Uracil [cytosol] + 22.9712 L-Valine [cytosol] + 69.5687 L-Valine [extracellular space] + 22.2003 Xanthosine 5'-phosphate [cytosol] + 0.816974 D-Xylulose 5-phosphate [cytosol] + 133.198 D-Xylose [periplasm] + 286.672 D-Xylulose [cytosol] + 58.7786 Zinc [periplasm]. 1,2 diacylglycerol transport via flipping (periplasm to cytoplasm, n-C18:0), encoded by KPN_00198 and KPN_02706 and KPN_03664 and KPN_03665 and KPN_04248 and KPN_03226 and KPN_04246 and KPN_03745 and KPN_03436 and KPN_03436 and KPN_03436 and KPN_03436 and KPN_03436 and KPN_04247 and KPN_04249 and KPN_04249 and KPN_03352 and KPN_01906 and KPN_00041 and KPN_00188 and KPN_00188 and KPN_00188 and KPN_00188 and KPN_00188 and KPN_04429 and KPN_04429 and KPN_04429 and KPN_04429 and KPN_04429 and KPN_03996 and KPN_01090 and KPN_01092 and KPN_04659 and KPN_01274 and KPN_01253 and KPN_01254 and KPN_04627 and KPN_02306 and KPN_02821 and KPN_01912 and KPN_02519 and KPN_03396 and KPN_00363 and KPN_04269 and KPN_03816 and KPN_03817 and KPN_03818 and KPN_03819 and KPN_03822 and KPN_02636 and KPN_03936 and KPN_04590 and KPN_04013 and KPN_02636 and KPN_00250 and KPN_03929 and KPN_03929 and KPN_03928 and KPN_03930 and KPN_03931 and KPN_03932 and KPN_02872 and KPN_02636 and KPN_03835 and KPN_04222 and KPN_04267 and KPN_04268.
- 3.03925 2-Oxobutanoate [cytosol] + 55.0828 C'-(3-Indolyl)-glycerol 3-phosphate [cytosol] + 3.44696 3-Methyl-2-oxobutanoate [cytosol] + ACP [cytosol] + 2.85266 L-alanine-D-glutamate-meso-2,6-diaminoheptanedioate [cytosol] + Acetyl-CoA [cytosol] + 0.0923446 2-Oxoglutarate [cytosol] + 3.5393 L-Alanine [cytosol] + 59.153 ATP C10H12N5O13P3 [cytosol] + 15.8047 D-Glucose [cytosol] + 14.7002 GTP C10H12N5O14P3 [cytosol] + 103.657 H2O [cytosol] + H2O [periplasm] + 82.6507 H+ [periplasm] + Bicarbonate [cytosol] + 3.03925 Hydroxy ethyl Thiamin diphosphate [cytosol] + 1,2-ditetradecanoyl-sn-glycerol 3-phosphate [periplasm] + 59.2853 5-Phospho-alpha-D-ribose 1-diphosphate [cytosol] + 2.85266 UDP-N-acetylmuramate [cytosol] + 45.7502 UDP-N-acetylmuramoyl-L-alanyl-D-gamma-glutamyl-meso-2,6-diaminopimelate-D-alanine [cytosol] + 4.86069 Uridine [extracellular space] + 54.1233 Uridine [periplasm] + 52.027 L-Valine [periplasm] + 34.9507 Xanthine [cytosol] + 7.31361e-15 Xanthine [extracellular space] + 21.9842 Xanthine [periplasm] + 28.101 L-Xylulose 5-phosphate [cytosol] + 502.077 D-Xylose [cytosol] + 11.3642 D-Xylose [extracellular space] + 49.9924 Zinc [cytosol] => 3.03925 (S)-2-Aceto-2-hydroxybutanoate [cytosol] + 59.153 ADP C10H12N5O10P2 [cytosol] + 45.7502 D-Alanine [cytosol] + CoA [cytosol] + 15.8047 D-Fructose [cytosol] + 55.0828 Glyceraldehyde 3-phosphate [cytosol] + 14.7002 GDP C10H12N5O11P2 [cytosol] + 0.0923446 L-Glutamate [cytosol] + Glycerol 3-phosphate [cytosol] + 158.504 H+ [cytosol] + 55.0828 Indole [cytosol] + Malonyl-[acyl-carrier protein] [cytosol] + 58.1554 Phosphate [cytosol] + 59.2853 Diphosphate [cytosol] + 3.5393 Pyruvate [cytosol] + 2.6039 D-Ribose [cytosol] + 28.101 L-Ribulose 5-phosphate [cytosol] + 3.03925 Thiamine diphosphate [cytosol] + Tetradecanoate (n-C14:0) [cytosol] + Tetradecanoate (n-C14:0) [periplasm] + 48.6028 UDP-N-acetylmuramoyl-L-alanyl-D-gamma-glutamyl-meso-2,6-diaminopimelate [cytosol] + 17.0506 UMP C9H11N2O9P [cytosol] + 0.253481 Uracil [cytosol] + 41.6799 Uridine [cytosol] + 8.34168 L-Valine [cytosol] + 47.1323 L-Valine [extracellular space] + 56.9349 Xanthosine 5'-phosphate [cytosol] + 0.997661 D-Xylulose 5-phosphate [cytosol] + 10.2661 D-Xylose [periplasm] + 502.177 D-Xylulose [cytosol] + 49.9924 Zinc [periplasm]. 2-Acyl-sn-glycero-3-phosphatidate (n-C14:0) transporter via facilitated diffusion, encoded by KPN_03244 and KPN_00198 and KPN_02706 and KPN_03664 and KPN_03665 and KPN_04321 and KPN_01090 and KPN_01092 and KPN_04316 and KPN_01253 and KPN_01254 and KPN_04627 and KPN_02306 and KPN_02821 and KPN_01912 and KPN_02519 and KPN_03396 and KPN_00363 and KPN_04269 and KPN_03816 and KPN_03817 and KPN_03818 and KPN_03819 and KPN_03822 and KPN_02636 and KPN_03936 and KPN_04590 and KPN_04013 and KPN_02636 and KPN_00250 and KPN_03929 and KPN_03929 and KPN_03928 and KPN_03930 and KPN_03931 and KPN_03932 and KPN_02872 and KPN_02636 and KPN_03835 and KPN_04222 and KPN_04267 and KPN_04268.
- 3.36061 2-Oxobutanoate [cytosol] + 55.0828 C'-(3-Indolyl)-glycerol 3-phosphate [cytosol] + 0.360723 3-Methyl-2-oxobutanoate [cytosol] + 2.94652 L-alanine-D-glutamate-meso-2,6-diaminoheptanedioate [cytosol] + 2 Acetyl-CoA [cytosol] + 2.17858 2-Oxoglutarate [cytosol] + 3.5393 L-Alanine [cytosol] + L-Arginine [cytosol] + 39.3127 ATP C10H12N5O13P3 [cytosol] + CTP C9H12N3O14P3 [cytosol] + 4.6516 D-Glucose [cytosol] + L-Glutamine [cytosol] + 2 Glycerol 3-phosphate [cytosol] + 18.0879 GTP C10H12N5O14P3 [cytosol] + 63.5861 H2O [cytosol] + H2O [periplasm] + 34.2744 H+ [periplasm] + 2 Bicarbonate [cytosol] + 2 Cis-hexadec-9-enoyl-[acyl-carrier protein] (n-C16:1) [cytosol] + 3.36061 Hydroxy ethyl Thiamin diphosphate [cytosol] + NADPH [cytosol] + 1,2-dioctadec-11-enoyl-sn-glycerol 3-phosphate [periplasm] + 2 Palmitoyl-ACP (n-C16:0ACP) [cytosol] + 9.94385 5-Phospho-alpha-D-ribose 1-diphosphate [cytosol] + 2.94652 UDP-N-acetylmuramate [cytosol] + 26.6701 UDP-N-acetylmuramoyl-L-alanyl-D-gamma-glutamyl-meso-2,6-diaminopimelate-D-alanine [cytosol] + 21.0084 Uridine [extracellular space] + 7.62387 Uridine [periplasm] + 39.4838 L-Valine [periplasm] + 3.72777 Xanthine [cytosol] + 4.88315 Xanthine [extracellular space] + 113.294 L-Xylulose 5-phosphate [cytosol] + 30797.6 D-Xylose [cytosol] + 156.389 D-Xylose [extracellular space] + 17.4111 Zinc [cytosol] => 1,2-Diacyl-sn-glycerol (dioctadec-11-enoyl, n-C18:1) [cytosol] + 3.36061 (S)-2-Aceto-2-hydroxybutanoate [cytosol] + 3 ACP [cytosol] + Acetate [cytosol] + 39.3127 ADP C10H12N5O10P2 [cytosol] + 26.6701 D-Alanine [cytosol] + L-Arginine [periplasm] + Carbamoyl phosphate [cytosol] + CDP-1,2-dihexadecanoylglycerol [cytosol] + 2 CoA [cytosol] + 4.6516 D-Fructose [cytosol] + 55.0828 Glyceraldehyde 3-phosphate [cytosol] + 18.0879 GDP C10H12N5O11P2 [cytosol] + 2.17858 L-Glutamate [cytosol] + 89.675 H+ [cytosol] + 55.0828 Indole [cytosol] + Malonyl-[acyl-carrier protein] [cytosol] + NADP+ [cytosol] + Ornithine [cytosol] + 1,2-dihexadec-9-enoyl-sn-glycerol 3-phosphate [cytosol] + 38.3127 Phosphate [cytosol] + Phosphate [periplasm] + 10.9439 Diphosphate [cytosol] + 3.5393 Pyruvate [cytosol] + 2.54981 D-Ribose [cytosol] + 113.294 L-Ribulose 5-phosphate [cytosol] + 3.36061 Thiamine diphosphate [cytosol] + 29.6166 UDP-N-acetylmuramoyl-L-alanyl-D-gamma-glutamyl-meso-2,6-diaminopimelate [cytosol] + 20.4383 UMP C9H11N2O9P [cytosol] + 0.199393 Uracil [cytosol] + 7.99457 Uridine [cytosol] + 6.45161 L-Valine [cytosol] + 33.393 L-Valine [extracellular space] + 1.01748 Xanthine [periplasm] + 7.59343 Xanthosine 5'-phosphate [cytosol] + 5.9952e-15 D-Xylulose 5-phosphate [cytosol] + 146.748 D-Xylose [periplasm] + 30807.2 D-Xylulose [cytosol] + 17.4111 Zinc [periplasm]. 1,2 diacylglycerol transport via flipping (periplasm to cytoplasm, n-C18:1), encoded by KPN_00198 and KPN_02706 and KPN_03664 and KPN_03665 and KPN_04248 and KPN_03226 and KPN_04246 and KPN_03745 and KPN_03436 and KPN_03436 and KPN_04247 and KPN_03352 and KPN_00041 and KPN_00188 and KPN_04429 and KPN_04429 and KPN_01090 and KPN_01092 and KPN_01274 and KPN_01253 and KPN_01254 and KPN_04627 and KPN_02306 and KPN_02821 and KPN_01912 and KPN_02519 and KPN_03396 and KPN_00363 and KPN_04269 and KPN_03816 and KPN_03817 and KPN_03818 and KPN_03819 and KPN_03822 and KPN_02636 and KPN_03936 and KPN_04590 and KPN_04013 and KPN_02636 and KPN_00250 and KPN_03929 and KPN_03929 and KPN_03928 and KPN_03930 and KPN_03931 and KPN_03932 and KPN_02872 and KPN_02636 and KPN_03835 and KPN_04222 and KPN_04267 and KPN_04268.
- 0.369342 2-Oxobutanoate [cytosol] + 2.84217e-14 C'-(3-Indolyl)-glycerol 3-phosphate [cytosol] + ACP [cytosol] + 5.70532 L-alanine-D-glutamate-meso-2,6-diaminoheptanedioate [cytosol] + Acetyl-CoA [cytosol] + 0.96055 2-Oxoglutarate [cytosol] + 8.88178e-16 L-Alanine [cytosol] + 117.877 ATP C10H12N5O13P3 [cytosol] + 1.61675e-12 D-Glucose [cytosol] + 5.70773 GTP C10H12N5O14P3 [cytosol] + 165.225 H2O [cytosol] + H2O [periplasm] + 29.8653 H+ [periplasm] + Bicarbonate [cytosol] + 0.369342 Hydroxy ethyl Thiamin diphosphate [cytosol] + 1,2-dioctadecanoyl-sn-glycerol 3-phosphate [periplasm] + 2.47513 5-Phospho-alpha-D-ribose 1-diphosphate [cytosol] + 5.70532 UDP-N-acetylmuramate [cytosol] + 54.0067 UDP-N-acetylmuramoyl-L-alanyl-D-gamma-glutamyl-meso-2,6-diaminopimelate-D-alanine [cytosol] + 1.87777 Uracil [cytosol] + 1.24345e-13 Uridine [extracellular space] + 19.6247 Uridine [periplasm] + 150.865 L-Valine [periplasm] + 7.14318 Xanthine [extracellular space] + 0.783685 Xanthine [periplasm] + 130.075 L-Xylulose 5-phosphate [cytosol] + 289.996 D-Xylose [cytosol] + 46.5735 D-Xylose [extracellular space] + 2.31367 Zinc [cytosol] => 0.369342 (S)-2-Aceto-2-hydroxybutanoate [cytosol] + 0.96055 3-Methyl-2-oxobutanoate [cytosol] + 117.877 ADP C10H12N5O10P2 [cytosol] + 54.0067 D-Alanine [cytosol] + CoA [cytosol] + 1.61675e-12 D-Fructose [cytosol] + 2.84217e-14 Glyceraldehyde 3-phosphate [cytosol] + 5.70773 GDP C10H12N5O11P2 [cytosol] + 0.96055 L-Glutamate [cytosol] + Glycerol 3-phosphate [cytosol] + 155.45 H+ [cytosol] + 2.84217e-14 Indole [cytosol] + Malonyl-[acyl-carrier protein] [cytosol] + Octadecanoate (n-C18:0) [cytosol] + Octadecanoate (n-C18:0) [periplasm] + 116.586 Phosphate [cytosol] + 2.47513 Diphosphate [cytosol] + 8.88178e-16 Pyruvate [cytosol] + 0.337077 D-Ribose [cytosol] + 130.075 L-Ribulose 5-phosphate [cytosol] + 0.369342 Thiamine diphosphate [cytosol] + 59.712 UDP-N-acetylmuramoyl-L-alanyl-D-gamma-glutamyl-meso-2,6-diaminopimelate [cytosol] + 7.92258 UMP C9H11N2O9P [cytosol] + 13.5799 Uridine [cytosol] + 102.772 L-Valine [cytosol] + 47.1323 L-Valine [extracellular space] + 7.66658 Xanthine [cytosol] + 0.26028 Xanthosine 5'-phosphate [cytosol] + 1.29092 D-Xylulose 5-phosphate [cytosol] + 40.4256 D-Xylose [periplasm] + 294.853 D-Xylulose [cytosol] + 2.31367 Zinc [periplasm]. 2-Acyl-sn-glycero-3-phosphatidate (n-C18:0) transporter via facilitated diffusion, encoded by KPN_03244 and KPN_00198 and KPN_02706 and KPN_03664 and KPN_03665 and KPN_04321 and KPN_01090 and KPN_01092 and KPN_04316 and KPN_01253 and KPN_01254 and KPN_04627 and KPN_02306 and KPN_02821 and KPN_01912 and KPN_02519 and KPN_03396 and KPN_00363 and KPN_04269 and KPN_03816 and KPN_03817 and KPN_03818 and KPN_03819 and KPN_03822 and KPN_02636 and KPN_03936 and KPN_04590 and KPN_04013 and KPN_02636 and KPN_00250 and KPN_03929 and KPN_03929 and KPN_03928 and KPN_03930 and KPN_03931 and KPN_03932 and KPN_02872 and KPN_02636 and KPN_03835 and KPN_04222 and KPN_04267 and KPN_04268.
- 3.0137 2-Oxobutanoate [cytosol] + 211.317 C'-(3-Indolyl)-glycerol 3-phosphate [cytosol] + 20.3897 3-Methyl-2-oxobutanoate [cytosol] + 6.91305 L-alanine-D-glutamate-meso-2,6-diaminoheptanedioate [cytosol] + 1.67062 2-Oxoglutarate [cytosol] + 22.0603 L-Alanine [cytosol] + L-Arginine [periplasm] + 169.179 ATP C10H12N5O13P3 [cytosol] + 6.06531 D-Glucose [cytosol] + 11.8924 GTP C10H12N5O14P3 [cytosol] + 157.569 H2O [cytosol] + 51.8548 H+ [periplasm] + 3.0137 Hydroxy ethyl Thiamin diphosphate [cytosol] + 5.15835 5-Phospho-alpha-D-ribose 1-diphosphate [cytosol] + 6.91305 UDP-N-acetylmuramate [cytosol] + 3 UDP-N-acetylmuramoyl-L-alanyl-D-gamma-glutamyl-meso-2,6-diaminopimelate-D-alanine [cytosol] + 2.10075 Uracil [cytosol] + 4.57748 Uridine [extracellular space] + 16.2422 Uridine [periplasm] + 41.8793 L-Valine [periplasm] + 8.69377 Xanthine [extracellular space] + 2.15566 Xanthine [periplasm] + 23.656 L-Xylulose 5-phosphate [cytosol] + 1996.14 D-Xylose [cytosol] + 20.5321 D-Xylose [extracellular space] + 131.355 Zinc [cytosol] => 3.0137 (S)-2-Aceto-2-hydroxybutanoate [cytosol] + 169.179 ADP C10H12N5O10P2 [cytosol] + 3 D-Alanine [cytosol] + L-Arginine [cytosol] + 6.06531 D-Fructose [cytosol] + 211.317 Glyceraldehyde 3-phosphate [cytosol] + 11.8924 GDP C10H12N5O11P2 [cytosol] + 1.67062 L-Glutamate [cytosol] + 232.926 H+ [cytosol] + 211.317 Indole [cytosol] + 161.368 Phosphate [cytosol] + 5.15835 Diphosphate [cytosol] + 22.0603 Pyruvate [cytosol] + 0.1141 D-Ribose [cytosol] + 23.656 L-Ribulose 5-phosphate [cytosol] + 3.0137 Thiamine diphosphate [cytosol] + 9.91305 UDP-N-acetylmuramoyl-L-alanyl-D-gamma-glutamyl-meso-2,6-diaminopimelate [cytosol] + 14.1073 UMP C9H11N2O9P [cytosol] + 8.8131 Uridine [cytosol] + 52.1613 L-Valine [cytosol] + 10.1077 L-Valine [extracellular space] + 7.90593 Xanthine [cytosol] + 2.9435 Xanthosine 5'-phosphate [cytosol] + 7.81112 D-Xylulose 5-phosphate [cytosol] + 10.0183 D-Xylose [periplasm] + 1998.85 D-Xylulose [cytosol] + 131.355 Zinc [periplasm]. L-arginine transport via ABC system (EC 3.6.3.21), encoded by KPN_02696 and KPN_02697 and KPN_02698 and KPN_02700 and KPN_01253 and KPN_01254 and KPN_04627 and KPN_02306 and KPN_02821 and KPN_01912 and KPN_02519 and KPN_03396 and KPN_00363 and KPN_04269 and KPN_03816 and KPN_03817 and KPN_03818 and KPN_03819 and KPN_03822 and KPN_02636 and KPN_03936 and KPN_04590 and KPN_04013 and KPN_02636 and KPN_00250 and KPN_03929 and KPN_03929 and KPN_03928 and KPN_03930 and KPN_03931 and KPN_03932 and KPN_02872 and KPN_02636 and KPN_03835 and KPN_04222 and KPN_04267 and KPN_04268.
- H+ [periplasm] + Indole [periplasm] <=> H+ [cytosol] + Indole [cytosol]. Indole transport via proton symport, reversible, encoded by KPN_03569.
- H+ [cytosol] + Indole [cytosol] => H+ [periplasm] + Indole [periplasm]. Indole transport via proton symport, irreversible, encoded by KPN_03672 and KPN_03673.
- 1.72949 ATP C10H12N5O13P3 [cytosol] + Fumarate [periplasm] + 0.672051 GTP C10H12N5O14P3 [cytosol] + 3 H+ [periplasm] + 15.2571 5-Phospho-alpha-D-ribose 1-diphosphate [cytosol] + 0.672051 Uridine [cytosol] + 15.2571 Xanthine [cytosol] + 1.72949 D-Xylulose [cytosol] => 1.72949 ADP C10H12N5O10P2 [cytosol] + Fumarate [cytosol] + 0.672051 GDP C10H12N5O11P2 [cytosol] + 5.40154 H+ [cytosol] + 15.2571 Diphosphate [cytosol] + 0.672051 UMP C9H11N2O9P [cytosol] + 15.2571 Xanthosine 5'-phosphate [cytosol] + 1.72949 D-Xylulose 5-phosphate [cytosol]. Fumarate transport via proton symport (3 H), encoded by KPN_04528 and KPN_02519 and KPN_00250 and KPN_03928.
- 3.14212 2-Oxobutanoate [cytosol] + 263.236 C'-(3-Indolyl)-glycerol 3-phosphate [cytosol] + 1.34233 L-alanine-D-glutamate-meso-2,6-diaminoheptanedioate [cytosol] + Acetate [periplasm] + 1.79086 2-Oxoglutarate [cytosol] + 0.566224 L-Alanine [cytosol] + 50.8132 ATP C10H12N5O13P3 [cytosol] + 1.35567 D-Glucose [cytosol] + 26.0431 GTP C10H12N5O14P3 [cytosol] + 146.804 H2O [cytosol] + 38.2112 H+ [periplasm] + 3.14212 Hydroxy ethyl Thiamin diphosphate [cytosol] + Sodium [periplasm] + 11.037 5-Phospho-alpha-D-ribose 1-diphosphate [cytosol] + 1.34233 UDP-N-acetylmuramate [cytosol] + 96.1707 UDP-N-acetylmuramoyl-L-alanyl-D-gamma-glutamyl-meso-2,6-diaminopimelate-D-alanine [cytosol] + 0.0523228 Uracil [cytosol] + 21.4506 Uridine [cytosol] + 176.543 Uridine [extracellular space] + 15.3758 L-Valine [periplasm] + 8.82218 Xanthine [cytosol] + 111.543 Xanthine [extracellular space] + 0.11336 L-Xylulose 5-phosphate [cytosol] + 56.7285 D-Xylose [extracellular space] + 1 D-Xylulose [cytosol] + 71.0941 Zinc [cytosol] => 3.14212 (S)-2-Aceto-2-hydroxybutanoate [cytosol] + 1.22463 3-Methyl-2-oxobutanoate [cytosol] + Acetate [cytosol] + 50.8132 ADP C10H12N5O10P2 [cytosol] + 96.1707 D-Alanine [cytosol] + 1.35567 D-Fructose [cytosol] + 263.236 Glyceraldehyde 3-phosphate [cytosol] + 26.0431 GDP C10H12N5O11P2 [cytosol] + 1.79086 L-Glutamate [cytosol] + 115.068 H+ [cytosol] + 263.236 Indole [cytosol] + Sodium [cytosol] + 49.8132 Phosphate [cytosol] + 11.037 Diphosphate [cytosol] + 0.566224 Pyruvate [cytosol] + 2.16253 D-Ribose [cytosol] + 0.11336 L-Ribulose 5-phosphate [cytosol] + 3.14212 Thiamine diphosphate [cytosol] + 97.513 UDP-N-acetylmuramoyl-L-alanyl-D-gamma-glutamyl-meso-2,6-diaminopimelate [cytosol] + 28.2579 UMP C9H11N2O9P [cytosol] + 169.788 Uridine [periplasm] + 0.400018 L-Valine [cytosol] + 13.7511 L-Valine [extracellular space] + 111.543 Xanthine [periplasm] + 8.82218 Xanthosine 5'-phosphate [cytosol] + 1 D-Xylulose 5-phosphate [cytosol] + 7.20833 D-Xylose [cytosol] + 49.5201 D-Xylose [periplasm] + 71.0941 Zinc [periplasm]. Na+/Acetate symport, encoded by KPN_04476 and KPN_01253 and KPN_01254 and KPN_04627 and KPN_02306 and KPN_02821 and KPN_01912 and KPN_02519 and KPN_03396 and KPN_00363 and KPN_04269 and KPN_03816 and KPN_03817 and KPN_03818 and KPN_03819 and KPN_03822 and KPN_02636 and KPN_03936 and KPN_04590 and KPN_04013 and KPN_02636 and KPN_00250 and KPN_03929 and KPN_03929 and KPN_03928 and KPN_03930 and KPN_03931 and KPN_03932 and KPN_02872 and KPN_02636 and KPN_03835 and KPN_04222 and KPN_04267 and KPN_04268.
- 9.8226 2-Oxobutanoate [cytosol] + 32.8153 C'-(3-Indolyl)-glycerol 3-phosphate [cytosol] + 2.7961 3-Methyl-2-oxobutanoate [cytosol] + 5.45761 L-alanine-D-glutamate-meso-2,6-diaminoheptanedioate [cytosol] + 0.58125 2-Oxoglutarate [cytosol] + 3.37735 L-Alanine [cytosol] + 33592.3 ATP C10H12N5O13P3 [cytosol] + L-Cysteine [cytosol] + 8.23333 D-Glucose [cytosol] + 9.84117 GTP C10H12N5O14P3 [cytosol] + 33787.9 H2O [cytosol] + 55.4773 H+ [periplasm] + 9.8226 Hydroxy ethyl Thiamin diphosphate [cytosol] + 29.6335 5-Phospho-alpha-D-ribose 1-diphosphate [cytosol] + 5.45761 UDP-N-acetylmuramate [cytosol] + 200.62 UDP-N-acetylmuramoyl-L-alanyl-D-gamma-glutamyl-meso-2,6-diaminopimelate-D-alanine [cytosol] + 2.13383 Uracil [cytosol] + 9.0968 Uridine [extracellular space] + 29.8426 Uridine [periplasm] + 1.22023 L-Valine [periplasm] + 11.2719 Xanthine [cytosol] + 0.717427 Xanthine [extracellular space] + 15.0704 Xanthine [periplasm] + 0.773536 L-Xylulose 5-phosphate [cytosol] + 40.6653 D-Xylose [cytosol] + 11.5597 D-Xylose [extracellular space] + 33578.2 Zinc [cytosol] => 9.8226 (S)-2-Aceto-2-hydroxybutanoate [cytosol] + 33592.3 ADP C10H12N5O10P2 [cytosol] + 200.62 D-Alanine [cytosol] + L-Cysteine [periplasm] + 8.23333 D-Fructose [cytosol] + 32.8153 Glyceraldehyde 3-phosphate [cytosol] + 9.84117 GDP C10H12N5O11P2 [cytosol] + 0.58125 L-Glutamate [cytosol] + 33657.7 H+ [cytosol] + 32.8153 Indole [cytosol] + 33592.3 Phosphate [cytosol] + 29.6335 Diphosphate [cytosol] + 3.37735 Pyruvate [cytosol] + 0.440005 D-Ribose [cytosol] + 0.773536 L-Ribulose 5-phosphate [cytosol] + 9.8226 Thiamine diphosphate [cytosol] + 206.078 UDP-N-acetylmuramoyl-L-alanyl-D-gamma-glutamyl-meso-2,6-diaminopimelate [cytosol] + 12.415 UMP C9H11N2O9P [cytosol] + 28.6582 Uridine [cytosol] + 3.21881 L-Valine [cytosol] + 0.797513 L-Valine [extracellular space] + 27.0597 Xanthosine 5'-phosphate [cytosol] + 7.10543e-15 D-Xylulose 5-phosphate [cytosol] + 2.53213 D-Xylose [periplasm] + 49.6928 D-Xylulose [cytosol] + 33578.2 Zinc [periplasm]. L-cysteine export via facilitated transport, encoded by KPN_01622 and KPN_01253 and KPN_01254 and KPN_04627 and KPN_02306 and KPN_02821 and KPN_01912 and KPN_02519 and KPN_03396 and KPN_00363 and KPN_04269 and KPN_03816 and KPN_03817 and KPN_03818 and KPN_03819 and KPN_03822 and KPN_02636 and KPN_03936 and KPN_04590 and KPN_04013 and KPN_02636 and KPN_00250 and KPN_03929 and KPN_03929 and KPN_03928 and KPN_03930 and KPN_03931 and KPN_03932 and KPN_02872 and KPN_02636 and KPN_03835 and KPN_04222 and KPN_04267 and KPN_04268.
- 1.18424e-15 2-Oxobutanoate [cytosol] + 17.7529 C'-(3-Indolyl)-glycerol 3-phosphate [cytosol] + 9.39783 L-alanine-D-glutamate-meso-2,6-diaminoheptanedioate [cytosol] + 6.10165 2-Oxoglutarate [cytosol] + 7.10543e-15 L-Alanine [cytosol] + 105.249 ATP C10H12N5O13P3 [cytosol] + L-Cysteine [periplasm] + 19.909 D-Glucose [cytosol] + 1.38927 GTP C10H12N5O14P3 [cytosol] + 257.29 H2O [cytosol] + 98.2253 H+ [periplasm] + 1.18424e-15 Hydroxy ethyl Thiamin diphosphate [cytosol] + 24.7011 5-Phospho-alpha-D-ribose 1-diphosphate [cytosol] + 9.39783 UDP-N-acetylmuramate [cytosol] + 161.791 UDP-N-acetylmuramoyl-L-alanyl-D-gamma-glutamyl-meso-2,6-diaminopimelate-D-alanine [cytosol] + 8.75793 Uridine [extracellular space] + 17.9277 L-Valine [periplasm] + 13.4678 Xanthine [cytosol] + 1.77636e-14 Xanthine [extracellular space] + 11.2333 Xanthine [periplasm] + 31.448 L-Xylulose 5-phosphate [cytosol] + 30522.3 D-Xylose [cytosol] + 4.00231 D-Xylose [extracellular space] + 19.3552 D-Xylose [periplasm] + 142.516 Zinc [cytosol] => 1.18424e-15 (S)-2-Aceto-2-hydroxybutanoate [cytosol] + 6.10165 3-Methyl-2-oxobutanoate [cytosol] + 105.249 ADP C10H12N5O10P2 [cytosol] + 161.791 D-Alanine [cytosol] + L-Cysteine [cytosol] + 19.909 D-Fructose [cytosol] + 17.7529 Glyceraldehyde 3-phosphate [cytosol] + 1.38927 GDP C10H12N5O11P2 [cytosol] + 6.10165 L-Glutamate [cytosol] + 204.863 H+ [cytosol] + 17.7529 Indole [cytosol] + 104.527 Phosphate [cytosol] + 24.7011 Diphosphate [cytosol] + 7.10543e-15 Pyruvate [cytosol] + 0.369572 D-Ribose [cytosol] + 31.448 L-Ribulose 5-phosphate [cytosol] + 1.18424e-15 Thiamine diphosphate [cytosol] + 171.189 UDP-N-acetylmuramoyl-L-alanyl-D-gamma-glutamyl-meso-2,6-diaminopimelate [cytosol] + 1.38927 UMP C9H11N2O9P [cytosol] + 0.369572 Uracil [cytosol] + 3.35138 Uridine [cytosol] + 3.64771 Uridine [periplasm] + 4.03567 L-Valine [cytosol] + 7.79036 L-Valine [extracellular space] + 24.7011 Xanthosine 5'-phosphate [cytosol] + 0.721574 D-Xylulose 5-phosphate [cytosol] + 30545 D-Xylulose [cytosol] + 142.516 Zinc [periplasm]. L-cysteine uptake via ABC system (EC 3.6.3.21), encoded by KPN_01253 and KPN_01254 and KPN_04627 and KPN_02306 and KPN_02821 and KPN_01912 and KPN_02519 and KPN_03396 and KPN_00363 and KPN_04269 and KPN_03816 and KPN_03817 and KPN_03818 and KPN_03819 and KPN_03822 and KPN_02636 and KPN_03936 and KPN_04590 and KPN_04013 and KPN_02636 and KPN_00250 and KPN_03929 and KPN_03929 and KPN_03928 and KPN_03930 and KPN_03931 and KPN_03932 and KPN_02872 and KPN_02636 and KPN_03835 and KPN_04222 and KPN_04267 and KPN_04268.
- 0.788054 2-Oxobutanoate [cytosol] + 106.762 C'-(3-Indolyl)-glycerol 3-phosphate [cytosol] + 4.39036 3-Methyl-2-oxobutanoate [cytosol] + 0.844969 L-alanine-D-glutamate-meso-2,6-diaminoheptanedioate [cytosol] + 0.0513817 2-Oxoglutarate [cytosol] + 4.44174 L-Alanine [cytosol] + 109.549 ATP C10H12N5O13P3 [cytosol] + L-Cysteine [cytosol] + 22.1629 D-Glucose [cytosol] + 0.444433 GTP C10H12N5O14P3 [cytosol] + 271.432 H2O [cytosol] + 47.7083 H+ [periplasm] + 0.788054 Hydroxy ethyl Thiamin diphosphate [cytosol] + 2.57383 5-Phospho-alpha-D-ribose 1-diphosphate [cytosol] + 0.844969 UDP-N-acetylmuramate [cytosol] + 161.791 UDP-N-acetylmuramoyl-L-alanyl-D-gamma-glutamyl-meso-2,6-diaminopimelate-D-alanine [cytosol] + 0.777313 Uracil [cytosol] + 8.75793 Uridine [extracellular space] + 54.428 L-Valine [periplasm] + 1.77636e-14 Xanthine [extracellular space] + 2.88543 Xanthine [periplasm] + 280.279 L-Xylulose 5-phosphate [cytosol] + 30493.4 D-Xylose [cytosol] + 2.30515 D-Xylose [extracellular space] + 30.8301 D-Xylose [periplasm] + 102.895 Zinc [cytosol] => 0.788054 (S)-2-Aceto-2-hydroxybutanoate [cytosol] + 109.549 ADP C10H12N5O10P2 [cytosol] + 161.791 D-Alanine [cytosol] + L-Cysteine [periplasm] + 22.1629 D-Fructose [cytosol] + 106.762 Glyceraldehyde 3-phosphate [cytosol] + 0.444433 GDP C10H12N5O11P2 [cytosol] + 0.0513817 L-Glutamate [cytosol] + 157.702 H+ [cytosol] + 106.762 Indole [cytosol] + 108.689 Phosphate [cytosol] + 2.57383 Diphosphate [cytosol] + 4.44174 Pyruvate [cytosol] + 1.79652 D-Ribose [cytosol] + 280.279 L-Ribulose 5-phosphate [cytosol] + 0.788054 Thiamine diphosphate [cytosol] + 162.636 UDP-N-acetylmuramoyl-L-alanyl-D-gamma-glutamyl-meso-2,6-diaminopimelate [cytosol] + 3.01827 UMP C9H11N2O9P [cytosol] + 1.21446 Uridine [cytosol] + 5.30252 Uridine [periplasm] + 16.5721 L-Valine [cytosol] + 42.2462 L-Valine [extracellular space] + 2.88543 Xanthine [cytosol] + 2.84217e-13 Xanthosine 5'-phosphate [cytosol] + 0.860118 D-Xylulose 5-phosphate [cytosol] + 30525.7 D-Xylulose [cytosol] + 102.895 Zinc [periplasm]. L-cysteine export via ABC system (cytoplasm to periplasm) (EC 3.6.3.21), encoded by KPN_00918 and KPN_00919 and KPN_01253 and KPN_01254 and KPN_04627 and KPN_02306 and KPN_02821 and KPN_01912 and KPN_02519 and KPN_03396 and KPN_00363 and KPN_04269 and KPN_03816 and KPN_03817 and KPN_03818 and KPN_03819 and KPN_03822 and KPN_02636 and KPN_03936 and KPN_04590 and KPN_04013 and KPN_02636 and KPN_00250 and KPN_03929 and KPN_03929 and KPN_03928 and KPN_03930 and KPN_03931 and KPN_03932 and KPN_02872 and KPN_02636 and KPN_03835 and KPN_04222 and KPN_04267 and KPN_04268.
- ATP C10H12N5O13P3 [cytosol] + Sn-Glycero-3-phosphoethanolamine [periplasm] + 0.455535 GTP C10H12N5O14P3 [cytosol] + H2O [cytosol] + 26.133 5-Phospho-alpha-D-ribose 1-diphosphate [cytosol] + 0.455535 Uridine [cytosol] + 26.133 Xanthine [cytosol] => ADP C10H12N5O10P2 [cytosol] + Sn-Glycero-3-phosphoethanolamine [cytosol] + 0.455535 GDP C10H12N5O11P2 [cytosol] + 1.45553 H+ [cytosol] + Phosphate [cytosol] + 26.133 Diphosphate [cytosol] + 0.455535 UMP C9H11N2O9P [cytosol] + 26.133 Xanthosine 5'-phosphate [cytosol]. Sn-glycerol-3-phosphoethanolamine transport via ABC system, encoded by KPN_03810 and KPN_03811 and KPN_03812 and KPN_03813 and KPN_02519 and KPN_00250.